# Riboflavin metabolism - Clostridium beijerinckii NCIMB 14988
KEGG pathway cbei00740
Organism: Clostridium beijerinckii NCIMB 14988 (Prokaryotes > Bacteria > Clostridia > Clostridium)
Projected from a reference pathway through KEGG orthologs, so not all of it need apply to this organism.
Class: Metabolism > Metabolism of cofactors and vitamins

Riboflavin biosynthesis, plants and bacteria, GTP => riboflavin/FMN/FAD (module M00125, complete in this genome)
1. GTP => 2,5-Diamino-6-(5-phospho-D-ribosylamino)pyrimidin-4(3H)-one. GTP + 4 H2O <=> Formate + 2,5-Diamino-6-(5-phospho-D-ribosylamino)pyrimidin-4(3H)-one + 2 Orthophosphate (R00425, EC 3.5.4.25). Catalysed by 3,4-dihydroxy 2-butanone 4-phosphate synthase / GTP cyclohydrolase II: LF65_01353.
2. 2,5-Diamino-6-(5-phospho-D-ribosylamino)pyrimidin-4(3H)-one => 5-Amino-6-(5'-phosphoribosylamino)uracil. 2,5-Diamino-6-(5-phospho-D-ribosylamino)pyrimidin-4(3H)-one + H2O <=> 5-Amino-6-(5'-phosphoribosylamino)uracil + Ammonia (R03459, EC 3.5.4.26). Catalysed by diaminohydroxyphosphoribosylaminopyrimidine deaminase / 5-amino-6-(5-phosphoribosylamino)uracil reductase: LF65_01351.
3. 5-Amino-6-(5'-phosphoribosylamino)uracil => 5-Amino-6-(5'-phospho-D-ribitylamino)uracil. 5-Amino-6-(5'-phospho-D-ribitylamino)uracil + NADP+ <=> 5-Amino-6-(5'-phosphoribosylamino)uracil + NADPH + H+ (R03458, EC 1.1.1.193). Catalysed by diaminohydroxyphosphoribosylaminopyrimidine deaminase / 5-amino-6-(5-phosphoribosylamino)uracil reductase: LF65_01351.
4. 5-Amino-6-(5'-phospho-D-ribitylamino)uracil => 5-Amino-6-(1-D-ribitylamino)uracil. 5-Amino-6-(5'-phospho-D-ribitylamino)uracil + H2O <=> 5-Amino-6-(1-D-ribitylamino)uracil + Orthophosphate (R07280, EC 3.1.3.104). Catalysed by 5-amino-6-(5-phospho-D-ribitylamino)uracil phosphatase: LF65_03065.
5. New starting compound: D-Ribulose 5-phosphate => L-3,4-Dihydroxybutan-2-one 4-phosphate. D-Ribulose 5-phosphate <=> L-3,4-Dihydroxybutan-2-one 4-phosphate + Formate (R07281, EC 4.1.99.12). Catalysed by 3,4-dihydroxy 2-butanone 4-phosphate synthase / GTP cyclohydrolase II: LF65_01353.
6. 5-Amino-6-(1-D-ribitylamino)uracil + L-3,4-Dihydroxybutan-2-one 4-phosphate => 6,7-Dimethyl-8-(D-ribityl)lumazine. 5-Amino-6-(1-D-ribitylamino)uracil + L-3,4-Dihydroxybutan-2-one 4-phosphate <=> 6,7-Dimethyl-8-(D-ribityl)lumazine + 2 H2O + Orthophosphate (R04457, EC 2.5.1.78). Catalysed by 6,7-dimethyl-8-ribityllumazine synthase: ribH (LF65_01354).
7. 6,7-Dimethyl-8-(D-ribityl)lumazine => Riboflavin. 2 6,7-Dimethyl-8-(D-ribityl)lumazine <=> Riboflavin + 5-Amino-6-(1-D-ribitylamino)uracil (R00066, EC 2.5.1.9). Catalysed by riboflavin synthase: LF65_01352.
8. Riboflavin => FMN. ATP + Riboflavin <=> ADP + FMN (R00549, EC 2.7.1.26). Catalysed by riboflavin kinase / FMN adenylyltransferase: LF65_01332.
9. FMN => FAD. ATP + FMN <=> Diphosphate + FAD (R00161, EC 2.7.7.2). Catalysed by riboflavin kinase / FMN adenylyltransferase: LF65_01332.

Further reactions
* FMN => Reduced FMN. Reduced FMN + NAD+ <=> FMN + NADH + H+ (R05705, EC 1.5.1.39). Catalysed by FMN reductase [NAD(P)H]: LF65_02693.
* FMN => Reduced FMN. Reduced FMN + NADP+ <=> FMN + NADPH + H+ (R05706, EC 1.5.1.39). Catalysed by FMN reductase [NAD(P)H]: LF65_02693.
* Dimethylallyl diphosphate => Dimethylallyl phosphate. Dimethylallyl diphosphate + H2O <=> Dimethylallyl phosphate + Orthophosphate (R12896, EC 3.6.1.-). Catalysed by ADP-ribose diphosphatase: LF65_02977.
* Prenol => Dimethylallyl phosphate. Prenol + ATP <=> Dimethylallyl phosphate + ADP (R12897, EC 2.7.1.-). Catalysed by hydroxyethylthiazole kinase: LF65_05021.

Modules complete in this genome
* Riboflavin biosynthesis, plants and bacteria, GTP => riboflavin/FMN/FAD (M00125)
